One subsystem of AGORA 1.03 Parabacteroides goldsteinii dnLKV18, a genome-scale metabolic model of Parabacteroides goldsteinii dnLKV18: 13 reactions and 10 genes.

1. Erythrose 4-phosphate dehydrogenase, EC 1.2.1.72
   D-Erythrose 4-phosphate + H2O + NAD+ ⇌ 4-Phospho-D-erythronate + 2 H+ + NADH  (cytosol)
   Genes: 1235789.3.peg.1861

2. Erythronate 4-phosphate (4per) dehydrogenase, EC 1.1.1.290
   4-Phospho-D-erythronate + NAD+ ⇌ H+ + NADH + 2-Oxo-3-hydroxy-4-phosphobutanoate  (cytosol)
   Genes: 1235789.3.peg.2020 or 1235789.3.peg.3510

3. O-Phospho-4-hydroxy-L-threonine:2-oxoglutarate aminotransferase, EC 2.6.1.52
   L-glutamate(1-) + 2-Oxo-3-hydroxy-4-phosphobutanoate ⇌ 2-Oxoglutarate + O-Phospho-4-hydroxy-L-threonine  (cytosol)
   Genes: 1235789.3.peg.2186

4. 4-Hydroxy-L-threonine synthase, EC 4.2.3, 4.2.3.1
   H2O + O-Phospho-4-hydroxy-L-threonine → 4-Hydroxy-L-threonine + phosphate  (cytosol)
   Genes: g.31352.CDS.1762

5. Pyridoxine 5-phosphate synthase
   1-deoxy-D-xylulose 5-phosphate + NAD+ + O-Phospho-4-hydroxy-L-threonine → CO2 + 2 H2O + H+ + NADH + Pyridoxine 5-phosphate + phosphate  (cytosol)
   Genes: 1235789.3.peg.2100

6. pyridoxine 5-phosphate oxidase (anaerboic
   NAD+ + Pyridoxine 5-phosphate → H+ + NADH + Pyridoxal 5-phosphate  (cytosol)

7. NAD-dependent threonine 4-phosphate dehydrogenase
   NAD+ + O-Phospho-4-hydroxy-L-threonine ⇌ 2-Amino-3-oxo-4-phosphonooxybutyrate + H+ + NADH  (cytosol)
   Genes: g.31352.CDS.2277 or g.31352.CDS.2277

8. 4-hydroxythreonine-4-phosphate dehydrogenase
   2-Amino-3-oxo-4-phosphonooxybutyrate + H+ → 3-Amino-2-oxopropyl phosphate + CO2  (cytosol)
   Genes: g.31352.CDS.2277

9. pyridoxine 5-phosphate synthase
   3-Amino-2-oxopropyl phosphate + 1-deoxy-D-xylulose 5-phosphate → 2 H2O + H+ + Pyridoxine 5-phosphate + phosphate  (cytosol)
   Genes: g.31352.CDS.2017

10. Pyridoxamine Kinase, EC 2.7.1.35
   ATP + Pyridoxamine → ADP + H+ + Pyridoxamine 5-phosphate  (cytosol)
   Genes: g.31352.CDS.976

11. Pyridoxamine 5-Phosphate Oxidase
   H2O + O2 + Pyridoxamine 5-phosphate → Hydrogen peroxide + Ammonium + Pyridoxal 5-phosphate  (cytosol)

12. Pyridoxal Kinase, EC 2.7.1.35
   ATP + Pyridoxal → ADP + H+ + Pyridoxal 5-phosphate  (cytosol)
   Genes: 1235789.3.peg.1815

13. Pyridoxine Kinase, EC 2.7.1.35
   ATP + Pyridoxine → ADP + H+ + Pyridoxine 5-phosphate  (cytosol)
   Genes: g.31352.CDS.976

Genes: g.31352.CDS.1762, g.31352.CDS.2277, 1235789.3.peg.1861, 1235789.3.peg.2186, 1235789.3.peg.2100, g.31352.CDS.2017, 1235789.3.peg.2020, 1235789.3.peg.3510, g.31352.CDS.976, 1235789.3.peg.1815

Subsystem: Vitamin B6 metabolism